Mergem of iABA974 (mergem v1.1.0) (AzizBenA/iABA974_SoF1_GEM): Other Amino Acid Metabolism
Organism: an organism or community that the file does not name
3 reactions and 3 genes.
The model file names no subsystems; reactions are grouped by the subsystem or pathway that their identifiers have in BiGG, VMH, KEGG or MetaCyc, so a group may be only a fragment of its pathway.

- Choline + Nicotinamide adenine dinucleotide => Betaine aldehyde + H+ + Nicotinamide adenine dinucleotide - reduced in the cytosol. Choline dehydrogenase (EC 1.1.1.1), encoded by AAFOLC_10300.
- L-Alanine + Reduced glutathione => Cys Gly + 5 L Glutamyl L alanine in the cytosol. G glutamyltransferase (EC 2.3.2.2), encoded by AAFOLC_08735 or AAFOLC_20820.
- H+ + Ammonium hydroxide <=> H2O + Ammonium in the cytosol. NH4OH dissociation, no gene assigned.